Cardiolipin Biosynthesis CL(14:0/18:1(9Z)/18:2(9Z,12Z)/20:1(11Z)) (SMP0096780, PW097803)

Organism: Drosophila melanogaster
Category: Metabolic

Summary:
Cardiolipin (CL) is an important component of the inner mitochondrial membrane where it constitutes about 20% of the total lipid composition. It is essential for the optimal function of numerous enzymes that are involved in mitochondrial energy metabolism (Wikipedia). Cardiolipin biosynthesis occurs mainly in the mitochondria, but there also exists an alternative synthesis route for CDP-diacylglycerol that takes place in the endoplasmic reticulum. This second route may supplement this pathway. All membrane-localized enzymes are coloured dark green in the image. First, dihydroxyacetone phosphate (or glycerone phosphate) from glycolysis is used by the cytosolic enzyme glycerol-3-phosphate dehydrogenase [NAD(+)] to synthesize sn-glycerol 3-phosphate. Second, the mitochondrial outer membrane enzyme glycerol-3-phosphate acyltransferase esterifies an acyl-group to the sn-1 position of sn-glycerol 3-phosphate to form 1-acyl-sn-glycerol 3-phosphate (lysophosphatidic acid or LPA). Third, the enzyme 1-acyl-sn-glycerol-3-phosphate acyltransferase converts LPA into phosphatidic acid (PA or 1,2-diacyl-sn-glycerol 3-phosphate) by esterifying an acyl-group to the sn-2 position of the glycerol backbone. PA is then transferred to the inner mitochondrial membrane to continue cardiolipin synthesis. Fourth, magnesium-dependent phosphatidate cytidylyltransferase catalyzes the conversion of PA into CDP-diacylglycerol. Fifth, CDP-diacylglycerol--glycerol-3-phosphate 3-phosphatidyltransferase synthesizes phosphatidylglycerophosphate (PGP). Sixth, phosphatidylglycerophosphatase and protein-tyrosine phosphatase dephosphorylates PGP to form phosphatidylglycerol (PG). Last, cardiolipin synthase catalyzes the synthesis of cardiolipin by transferring a phosphatidyl group from a second CDP-diacylglycerol to PG. It requires a divalent metal cation cofactor.

Proteins:
Phosphatidate cytidylyltransferase (CdsA-RA, B6IDT4); BcDNA.GH07066 (mino, Q9Y137); 1-acyl-sn-glycerol-3-phosphate acyltransferase (Agpat1, Q9VYJ4); Glycerol-3-phosphate dehydrogenase [NAD(+)], cytoplasmic (Gpdh, Q9VML0); CDP-diacylglycerol--glycerol-3-phosphate 3-phosphatidyltransferase (PL D, Q9VE36); Phosphatidylglycerophosphatase and protein-tyrosine phosphatase 1 (PTPMT1, Q9VCI6); Probable cardiolipin synthase (CMP-forming) (CLS, Q9VBN4)

Metabolites:
CDP-DG(14:0/18:1(9Z)); CDP-DG(18:2(9Z,12Z)/20:1(11Z)); CL(14:0/18:1(9Z)/18:2(9Z,12Z)/20:1(11Z)); Coenzyme A; Cytidine monophosphate; Cytidine triphosphate; Dihydroxyacetone phosphate; Glycerol 3-phosphate; Hydrogen Ion; LPA(14:0/0:0); NAD; NADH; Oleoyl-CoA; PA(14:0/18:1(9Z)); PG(14:0/18:1(9Z)); PGP(14:0/18:1(9Z)); Phosphate; Pyrophosphate; Tetradecanoyl-CoA; Water

Steps:
1. NADH + Dihydroxyacetone phosphate + Hydrogen Ion => NAD + Glycerol 3-phosphate; catalyst: Glycerol-3-phosphate dehydrogenase [NAD(+)], cytoplasmic (Gpdh)
2. Tetradecanoyl-CoA + Glycerol 3-phosphate => Coenzyme A + LPA(14:0/0:0); catalyst: BcDNA.GH07066 (mino)
3. Oleoyl-CoA + LPA(14:0/0:0) => Coenzyme A + PA(14:0/18:1(9Z)); catalyst: 1-acyl-sn-glycerol-3-phosphate acyltransferase (Agpat1)
4. Transport: PA(14:0/18:1(9Z)) [Mitochondrial Outer Membrane] => PA(14:0/18:1(9Z)) [Mitochondrial Inner Membrane]
5. Cytidine triphosphate + PA(14:0/18:1(9Z)) => CDP-DG(14:0/18:1(9Z)) + Pyrophosphate; catalyst: Phosphatidate cytidylyltransferase (CdsA-RA); EC 2.7.7.41
6. CDP-DG(14:0/18:1(9Z)) + Glycerol 3-phosphate => Cytidine monophosphate + PGP(14:0/18:1(9Z)); catalyst: CDP-diacylglycerol--glycerol-3-phosphate 3-phosphatidyltransferase (PL D); EC 2.7.8.5
7. Water + PGP(14:0/18:1(9Z)) => PG(14:0/18:1(9Z)) + Phosphate; catalyst: Phosphatidylglycerophosphatase and protein-tyrosine phosphatase 1 (PTPMT1)
8. PG(14:0/18:1(9Z)) + CDP-DG(18:2(9Z,12Z)/20:1(11Z)) => Cytidine monophosphate + CL(14:0/18:1(9Z)/18:2(9Z,12Z)/20:1(11Z)); catalyst: Probable cardiolipin synthase (CMP-forming) (CLS)

Linked pathways:
Glycolysis via Dihydroxyacetone phosphate